One subsystem of output (mishakula-group/BioEMMA_article), a genome-scale metabolic model of an organism or community that the file does not name: 5 reactions and 6 genes.

- Malonyl-CoA + ACP => CoA + Malonyl-acyl-carrierprotein- in the cytosol. Malonyl-CoA:[acyl-carrier-protein] S-malonyltransferase (EC 2.3.1.39), encoded by BJKHBEAE_00184 or BJKHBEAE_00287 or BJKHBEAE_00933 or BJKHBEAE_01365 or BJKHBEAE_01531.
- ATP + ACP + Myristic acid => PPi + H+ + AMP + Myristoyl-ACP in the cytosol. myristate-[acyl-carrier-protein] ligase (EC 6.2.1.20), encoded by BJKHBEAE_00887.
- ATP + ACP + ddca => PPi + H+ + AMP + Dodecanoyl-ACP in the cytosol. laurate-[acyl-carrier-protein] ligase (EC 6.2.1.20), encoded by BJKHBEAE_00887.
- ATP + ACP + Decanoate => PPi + H+ + AMP + Decanoyl-ACP in the cytosol. acyl-[acyl-carrier-protein] synthetase  (n-C10:0) (EC 6.2.1.20), encoded by BJKHBEAE_00887.
- ATP + ACP + octanoate => PPi + H+ + AMP + Octanoyl-ACP in the cytosol. acyl-[acyl-carrier-protein] synthetase  (n-C8:0) (EC 6.2.1.20), encoded by BJKHBEAE_00887.

Genes: BJKHBEAE_00184, BJKHBEAE_00287, BJKHBEAE_00933, BJKHBEAE_01365, BJKHBEAE_01531, BJKHBEAE_00887

Subsystem: mycobactin biosynthesis